EMBL GEMs Sphingomonas paucimobilis NBRC 13935: genome-scale metabolic model of Sphingomonas paucimobilis NBRC 13935
Built automatically with CarveMe from the RefSeq genome (Machado et al. 2018, PMID 30192979).

The model has 1514 reactions, 1102 metabolites and 734 genes. Metabolites by compartment: cytosol 808, periplasm 152, extracellular space 142.
The model file names no subsystems; reactions are grouped by the subsystem or pathway that their identifiers have in BiGG, VMH, KEGG or MetaCyc, so a group may be only a fragment of its pathway.

Subsystems (reactions, genes):
- Exchange and demand reactions: 143, 0
- Cofactor and Prosthetic Group Biosynthesis: 123, 97
- Cell Envelope Biosynthesis: 109, 37
- Transport, Inner Membrane: 106, 41
- Glycerophospholipid metabolism: 102, 19
- Alternate Carbon Metabolism: 82, 62
- Transport: 65, 35
- Nucleotide Salvage Pathway: 60, 39
- Membrane Lipid Metabolism: 53, 23
- Transport, Outer Membrane Porin: 45, 4
- Transport, extracellular: 42, 24
- Inorganic Ion Transport and Metabolism: 42, 26
- Arginine and proline metabolism: 31, 27
- Murein Recycling: 27, 16
- Reactions with no subsystem: 22, 16
- Oxidative Phosphorylation: 22, 34
- Purine and Pyrimidine Biosynthesis: 20, 18
- Transport, Outer Membrane: 19, 11
- Glycolysis / Gluconeogenesis: 19, 26
- Tyrosine, Tryptophan, and Phenylalanine Metabolism: 19, 23
- Valine, leucine, and isoleucine metabolism: 17, 15
- Lysine metabolism: 16, 9
- PHAs Metabolism: 14, 1
- Cysteine Metabolism: 13, 24
- Threonine and Lysine Metabolism: 13, 18
- Folate Metabolism: 13, 9
- Citric Acid Cycle: 12, 11
- Methionine Metabolism: 12, 11
- Pentose phosphate pathway: 12, 12
- Murein Biosynthesis: 12, 7
- Histidine metabolism: 10, 12
- Membrane Metabolism: 10, 1
- Pyruvate metabolism: 8, 6
- Amino acids and related molecules: 8, 7
- Glycine and Serine Metabolism: 8, 10
- Phosphate and sulfur: 7, 1
- Anaplerotic Reactions: 7, 8
- Tyrosine metabolism: 6, 5
- Aromatic Compounds Degradation, B Ketoadipate pathway: 6, 6
- Alanine and Aspartate Metabolism: 6, 8
- Carbohydrates and related molecules: 6, 3
- Nitrogen metabolism: 6, 6
- 4 hydroxyphenylacetate catabolism: 5, 3
- Lipids: 5, 2
- Vitamins and Cofactor Biosynthesis: 5, 3
- Aromatic Compound degradation: 4, 3
- Sulfur metabolism: 4, 4
- Methylglyoxal Metabolism: 4, 10
- Fatty acid activation: 4, 3
- Glutamate metabolism: 4, 5
- Glycine, serine, alanine, and threonine metabolism: 4, 5
- Central Metabolism: 4, 6
- NAD Metabolism: 4, 2
- Fatty Acid Degradation: 3, 3
- Starch and sucrose metabolism: 3, 5
- Membrane bioenergetics: 3, 1
- Polyprenyl Metabolism: 3, 2
- Valine, leucine and isoleucine degradation: 3, 4
- Mannan Metabolism: 3, 1
- Nucleotides and nucleic acids: 3, 4
- Xylan Metabolism: 3, 3
- Aromatic Acid Breakdown: 2, 2
- Nucleotide Metabolism: 2, 2
- Nucleotides: 2, 3
- TCA cycle: 2, 2
- Amino Acid Metabolism: 2, 2
- Glycerolipid metabolism: 2, 4
- Redox Metabolism: 2, 3
- Butanoate metabolism: 2, 4
- Pyrimidine metabolism: 2, 1
- Folate biosynthesis: 2, 2
- Riboflavin metabolism: 2, 3
- Galactose metabolism: 2, 0
- Glutathione metabolism: 2, 2
- Fructose and mannose metabolism: 2, 2
- Sugar Metabolism: 2, 1
- Biomass and maintenance functions: 2, 2
- Gluconeogenesis: 2, 1
- Respiration: 2, 2
- Glycogen and sucrose metabolism: 2, 1
- Benzoate degradation: 1, 2
- Urea cycle and metabolism of amino groups: 1, 1
- Pyruvate Met: 1, 1
- Coenzymes and prosthetic groups: 1, 1
- Purine metabolism (De novo): 1, 2
- IMP Biosynthesis: 1, 2
- Cellulose Metabolism: 1, 0
- Purine metabolism: 1, 0
- Fatty Acid Metabolism: 1, 0
- Fatty acid synthesis: 1, 0
- Methane metabolism: 1, 2
- Photosynthesis: 1, 0
- Glyoxylate and dicarboxylate metabolism: 1, 2
- Glyoxylate Metabolism: 1, 1
- Calvin cycle/Pentose phosphate pathway: 1, 1
- Other Amino Acid Metabolism: 1, 0
- Channel-type facilitator: 1, 4
- Laminarine Metabolism: 1, 1
- Inositol phosphate metabolism: 1, 1
- 1 2 Propanediol Catabolism: 1, 1
- Inositol Metabolism: 1, 1
- Other: 1, 0
- Nitrite metabolism: 1, 1
- Photorespiration/Glyoxylate Degredation: 1, 0
- Vitamin B6 metabolism: 1, 1
- Pyridoxine Metabolism: 1, 1
- Secondary transporters: 1, 1
- Cofactor Metabolism: 1, 1
- Alanine, aspartate and glutamate metabolism: 1, 0
- Oxidoreduction of electron transfer metabolites: 1, 1
- Cofactor and Prosthetic Group Metabolism: 1, 3
- Thiamine metabolism: 1, 0

Biomass reaction Biomass reaction: 0.000215957 10-Formyltetrahydrofolate + 0.497466 L-Alanine + 0.000215957 S-Adenosyl-L-methionine + 0.286451 L-Arginine + 0.233442 L-Asparagine + 0.233442 L-Aspartate + 52.4155 ATP + 0.00504062 Calcium + 0.00504062 Chloride + 0.000557809 Coenzyme A + 9.68419e-05 Co2+ + 0.129292 CTP + 0.000686609 Cu2+ + 0.0886878 L-Cysteine + 0.0253397 DATP + 0.0261638 DCTP + 0.0261638 DGTP + 0.0253397 DTTP + 0.000215957 Flavin adenine dinucleotide oxidized + 0.00650293 Fe2+ + 0.00756142 Fe3+ + 0.254849 L-Glutamine + 0.254849 L-Glutamate + 0.59329 Glycine + 0.208303 GTP + 47.0666 H2O + 0.0917461 L-Histidine + 0.281354 L-Isoleucine + 0.189029 Potassium + 0.436303 L-Leucine + 0.332324 L-Lysine + 0.148832 L-Methionine + 0.00840103 Magnesium + 0.000215957 5,10-Methylenetetrahydrofolate + 0.000669178 Mn2+ + 9.68419e-05 Menaquinol 8 + 0.00177318 Nicotinamide adenine dinucleotide + 0.000432883 Nicotinamide adenine dinucleotide phosphate + 0.179414 L-Phenylalanine + 0.214074 L-Proline + 0.000215957 Pyridoxal 5'-phosphate + 0.000215957 Riboflavin + 0.208977 L-Serine + 0.004201 Sulfate + 0.000215957 5,6,7,8-Tetrahydrofolate + 0.000215957 Thiamine diphosphate + 0.245675 L-Threonine + 0.0550478 L-Tryptophan + 0.133541 L-Tyrosine + 0.0968419 Undecaprenyl-diphospho-N-acetylmuramoyl-(N-acetylglucosamine)-L-ala-D-glu-meso-2,6-diaminopimeloyl-D-ala-D-ala + 0.139553 UTP + 0.409798 L-Valine + 0.000330231 Zinc => 52.2462 ADP + 52.2462 H+ + 52.242 Phosphate + 0.749462 Diphosphate